Pathway: Metabolic pathways - Enterobacter soli (part 2 of 10)
KEGG pathway eas01100
Organism: Enterobacter soli (Prokaryotes > Bacteria > Enterobacteria > Enterobacter)
Projected from a reference pathway through KEGG orthologs, so not all of it need apply to this organism.

[De novo purine biosynthesis, PRPP + glutamine => IMP (module M00048, complete in this genome)]
(9) 1-(5'-Phosphoribosyl)-5-amino-4-(N-succinocarboxamide)-imidazole <=> 1-(5'-Phosphoribosyl)-5-amino-4-imidazolecarboxamide. 1-(5'-Phosphoribosyl)-5-amino-4-(N-succinocarboxamide)-imidazole <=> Fumarate + 1-(5'-Phosphoribosyl)-5-amino-4-imidazolecarboxamide (R04559, EC 4.3.2.2). Catalysed by adenylosuccinate lyase: Entas_1665.
(10) 1-(5'-Phosphoribosyl)-5-amino-4-imidazolecarboxamide <=> 1-(5'-Phosphoribosyl)-5-formamido-4-imidazolecarboxamide. 10-Formyltetrahydrofolate + 1-(5'-Phosphoribosyl)-5-amino-4-imidazolecarboxamide <=> Tetrahydrofolate + 1-(5'-Phosphoribosyl)-5-formamido-4-imidazolecarboxamide (R04560, EC 2.1.2.3). Catalysed by phosphoribosylaminoimidazolecarboxamide formyltransferase / IMP cyclohydrolase: Entas_0238.
(11) 1-(5'-Phosphoribosyl)-5-formamido-4-imidazolecarboxamide <=> IMP. IMP + H2O <=> 1-(5'-Phosphoribosyl)-5-formamido-4-imidazolecarboxamide (R01127, EC 3.5.4.10). Catalysed by phosphoribosylaminoimidazolecarboxamide formyltransferase / IMP cyclohydrolase: Entas_0238.

[Pentose phosphate pathway (Pentose phosphate cycle) (module M00004, complete in this genome)]
(1) beta-D-Glucose 6-phosphate <=> D-Glucono-1,5-lactone 6-phosphate. beta-D-Glucose 6-phosphate + NADP+ <=> D-Glucono-1,5-lactone 6-phosphate + NADPH + H+ (R02736, EC 1.1.1.363, 1.1.1.49). Catalysed by glucose-6-phosphate 1-dehydrogenase: Entas_2559. Alternatively: beta-D-Glucose 6-phosphate + NAD+ <=> D-Glucono-1,5-lactone 6-phosphate + NADH + H+ (R10907, EC 1.1.1.363). Catalysed by glucose-6-phosphate 1-dehydrogenase: Entas_2559.
(2) D-Glucono-1,5-lactone 6-phosphate <=> 6-Phospho-D-gluconate. D-Glucono-1,5-lactone 6-phosphate + H2O <=> 6-Phospho-D-gluconate (R02035, EC 3.1.1.31). Catalysed by 6-phosphogluconolactonase: Entas_0459, Entas_1239.
(3) 6-Phospho-D-gluconate <=> D-Ribulose 5-phosphate. 6-Phospho-D-gluconate + NADP+ <=> D-Ribulose 5-phosphate + CO2 + NADPH + H+ (R01528, EC 1.1.1.44). Catalysed by 6-phosphogluconate dehydrogenase: Entas_2797. Alternatively: 6-Phospho-D-gluconate + NAD+ <=> D-Ribulose 5-phosphate + CO2 + NADH + H+ (R10221, EC 1.1.1.343). Catalysed by 6-phosphogluconate dehydrogenase: Entas_2797.
(4) D-Ribulose 5-phosphate <=> D-Xylulose 5-phosphate (R01529, EC 5.1.3.1). Catalysed by ribulose-phosphate 3-epimerase: Entas_4082.
(5) From the product of step 3: D-Ribulose 5-phosphate <=> D-Ribose 5-phosphate. D-Ribose 5-phosphate <=> D-Ribulose 5-phosphate (R01056, EC 5.3.1.6). Catalysed by ribose 5-phosphate isomerase A: Entas_3597; ribose 5-phosphate isomerase B: Entas_0331.
(6) D-Ribose 5-phosphate + D-Xylulose 5-phosphate <=> Sedoheptulose 7-phosphate + D-Glyceraldehyde 3-phosphate. Sedoheptulose 7-phosphate + D-Glyceraldehyde 3-phosphate <=> D-Ribose 5-phosphate + D-Xylulose 5-phosphate (R01641, EC 2.2.1.1). Catalysed by transketolase: Entas_1069, Entas_1070, Entas_3014, Entas_3015, Entas_3166, Entas_3605.
(7) Sedoheptulose 7-phosphate + D-Glyceraldehyde 3-phosphate <=> D-Erythrose 4-phosphate + D-Fructose 6-phosphate (R08575, EC 2.2.1.2). Catalysed by transaldolase: Entas_0617, Entas_3165.
(8) D-Erythrose 4-phosphate + D-Xylulose 5-phosphate <=> D-Fructose 6-phosphate + D-Glyceraldehyde 3-phosphate. D-Fructose 6-phosphate + D-Glyceraldehyde 3-phosphate <=> D-Erythrose 4-phosphate + D-Xylulose 5-phosphate (R01067, EC 2.2.1.1). Catalysed by transketolase: Entas_1069, Entas_1070, Entas_3014, Entas_3015, Entas_3166, Entas_3605.
(9) D-Fructose 6-phosphate <=> alpha-D-Glucose 6-phosphate. alpha-D-Glucose 6-phosphate <=> D-Fructose 6-phosphate (R13199, EC 5.3.1.9). Catalysed by glucose-6-phosphate isomerase: Entas_0252.
(10) alpha-D-Glucose 6-phosphate <=> beta-D-Glucose 6-phosphate (R02739, EC 5.1.3.15, 5.3.1.9). Catalysed by glucose-6-phosphate 1-epimerase: Entas_1691; glucose-6-phosphate isomerase: Entas_0252.

[Valine/isoleucine biosynthesis, pyruvate => valine / 2-oxobutanoate => isoleucine (module M00019, complete in this genome)]
(1) Pyruvate <=> (S)-2-Acetolactate. (S)-2-Acetolactate + CO2 <=> 2 Pyruvate (R00226, EC 2.2.1.6). Catalysed by acetolactate synthase I/II/III large subunit: Entas_0033, Entas_0678, Entas_4302; acetolactate synthase I/III small subunit: Entas_0034, Entas_0679; acetolactate synthase II small subunit: Entas_4301.
(2) (S)-2-Acetolactate <=> 3-Hydroxy-3-methyl-2-oxobutanoic acid (R05071, EC 1.1.1.86). Catalysed by ketol-acid reductoisomerase: Entas_4296.
(3) 3-Hydroxy-3-methyl-2-oxobutanoic acid => (R)-2,3-Dihydroxy-3-methylbutanoate. (R)-2,3-Dihydroxy-3-methylbutanoate + NADP+ <=> 3-Hydroxy-3-methyl-2-oxobutanoic acid + NADPH + H+ (R04440, EC 1.1.1.86). Catalysed by ketol-acid reductoisomerase: Entas_4296.
* Alternative to steps 2-3: (S)-2-Acetolactate => (R)-2,3-Dihydroxy-3-methylbutanoate. (R)-2,3-Dihydroxy-3-methylbutanoate + NADP+ <=> (S)-2-Acetolactate + NADPH + H+ (R04439, EC 1.1.1.86). Catalysed by ketol-acid reductoisomerase: Entas_4296.
(4) (R)-2,3-Dihydroxy-3-methylbutanoate <=> 3-Methyl-2-oxobutanoic acid. (R)-2,3-Dihydroxy-3-methylbutanoate <=> 3-Methyl-2-oxobutanoic acid + H2O (R04441, EC 4.2.1.9). Catalysed by dihydroxy-acid dehydratase: Entas_4299.
(5) 3-Methyl-2-oxobutanoic acid <=> L-Valine. L-Valine + 2-Oxoglutarate <=> 3-Methyl-2-oxobutanoic acid + L-Glutamate (R01214, EC 2.6.1.42). Catalysed by branched-chain amino acid aminotransferase: Entas_4300.
(6) New starting compound: 2-Oxobutanoate <=> (S)-2-Aceto-2-hydroxybutanoate. Pyruvate + 2-Oxobutanoate <=> (S)-2-Aceto-2-hydroxybutanoate + CO2 (R08648, EC 2.2.1.6). Catalysed by acetolactate synthase I/II/III large subunit: Entas_0033, Entas_0678, Entas_4302; acetolactate synthase I/III small subunit: Entas_0034, Entas_0679; acetolactate synthase II small subunit: Entas_4301.
(7) (S)-2-Aceto-2-hydroxybutanoate <=> (R)-3-Hydroxy-3-methyl-2-oxopentanoate (R05069, EC 1.1.1.86). Catalysed by ketol-acid reductoisomerase: Entas_4296.
(8) (R)-3-Hydroxy-3-methyl-2-oxopentanoate => (R)-2,3-Dihydroxy-3-methylpentanoate. (R)-2,3-Dihydroxy-3-methylpentanoate + NADP+ <=> (R)-3-Hydroxy-3-methyl-2-oxopentanoate + NADPH + H+ (R05068, EC 1.1.1.86). Catalysed by ketol-acid reductoisomerase: Entas_4296.
(9) (R)-2,3-Dihydroxy-3-methylpentanoate <=> (S)-3-Methyl-2-oxopentanoic acid. (R)-2,3-Dihydroxy-3-methylpentanoate <=> (S)-3-Methyl-2-oxopentanoic acid + H2O (R05070, EC 4.2.1.9). Catalysed by dihydroxy-acid dehydratase: Entas_4299.
(10) (S)-3-Methyl-2-oxopentanoic acid <=> L-Isoleucine. L-Isoleucine + 2-Oxoglutarate <=> (S)-3-Methyl-2-oxopentanoic acid + L-Glutamate (R02199, EC 2.6.1.42). Catalysed by branched-chain amino acid aminotransferase: Entas_4300.

[Methionine salvage pathway (module M00034, complete in this genome)]
(1) L-Methionine <=> S-Adenosyl-L-methionine. Orthophosphate + Diphosphate + S-Adenosyl-L-methionine <=> ATP + L-Methionine + H2O (R00177, EC 2.5.1.6). Catalysed by S-adenosylmethionine synthetase: Entas_3612.
(2) S-Adenosyl-L-methionine <=> S-Adenosylmethioninamine. S-Adenosyl-L-methionine + H+ <=> S-Adenosylmethioninamine + CO2 (R00178, EC 4.1.1.50). Catalysed by S-adenosylmethionine decarboxylase: Entas_0722.
(3) S-Adenosylmethioninamine <=> 5'-Methylthioadenosine. S-Adenosylmethioninamine + Putrescine <=> 5'-Methylthioadenosine + Spermidine (R01920, EC 2.5.1.16). Catalysed by spermidine synthase: Entas_0723.
(4) 5'-Methylthioadenosine <=> 5-Methylthio-D-ribose. 5'-Methylthioadenosine + H2O <=> Adenine + 5-Methylthio-D-ribose (R01401, EC 3.2.2.9). Catalysed by adenosylhomocysteine nucleosidase: Entas_0757.
(5) 5-Methylthio-D-ribose <=> S-Methyl-5-thio-D-ribose 1-phosphate. ATP + 5-Methylthio-D-ribose <=> ADP + S-Methyl-5-thio-D-ribose 1-phosphate (R04143, EC 2.7.1.100). Catalysed by 5-methylthioribose kinase: Entas_1109.
* Alternative to steps 4-5: 5'-Methylthioadenosine <=> S-Methyl-5-thio-D-ribose 1-phosphate. 5'-Methylthioadenosine + Orthophosphate <=> Adenine + S-Methyl-5-thio-D-ribose 1-phosphate (R01402, EC 2.4.2.28). Catalysed by purine-nucleoside/S-methyl-5'-thioadenosine phosphorylase / adenosine deaminase: Entas_3304.
(6) S-Methyl-5-thio-D-ribose 1-phosphate <=> S-Methyl-5-thio-D-ribulose 1-phosphate (R04420, EC 5.3.1.23). Catalysed by methylthioribose-1-phosphate isomerase: Entas_1110.
(7) S-Methyl-5-thio-D-ribulose 1-phosphate <=> 2,3-Diketo-5-methylthiopentyl-1-phosphate. S-Methyl-5-thio-D-ribulose 1-phosphate <=> 2,3-Diketo-5-methylthiopentyl-1-phosphate + H2O (R07392, EC 4.2.1.109). Catalysed by methylthioribulose-1-phosphate dehydratase: Entas_1114.
(8) 2,3-Diketo-5-methylthiopentyl-1-phosphate <=> 2-Hydroxy-3-keto-5-methylthiopentenyl-1-phosphate. Reaction R07393. No gene is listed for this step.
(9) 2-Hydroxy-3-keto-5-methylthiopentenyl-1-phosphate <=> 1,2-Dihydroxy-5-(methylthio)pent-1-en-3-one. Reaction R07394. No gene is listed for this step.
* Alternative to steps 8-9: 2,3-Diketo-5-methylthiopentyl-1-phosphate <=> 1,2-Dihydroxy-5-(methylthio)pent-1-en-3-one. 2,3-Diketo-5-methylthiopentyl-1-phosphate + H2O <=> 1,2-Dihydroxy-5-(methylthio)pent-1-en-3-one + Orthophosphate (R07395, EC 3.1.3.77). Catalysed by enolase-phosphatase E1: Entas_1113.
(10) 1,2-Dihydroxy-5-(methylthio)pent-1-en-3-one <=> 4-Methylthio-2-oxobutanoic acid. 1,2-Dihydroxy-5-(methylthio)pent-1-en-3-one + Oxygen <=> 4-Methylthio-2-oxobutanoic acid + Formate (R07364, EC 1.13.11.54). Catalysed by 1,2-dihydroxy-3-keto-5-methylthiopentene dioxygenase: Entas_1112.
(11) 4-Methylthio-2-oxobutanoic acid <=> L-Methionine. 4-Methylthio-2-oxobutanoic acid + L-Glutamate <=> L-Methionine + 2-Oxoglutarate (R07396, EC 2.6.1.57). Catalysed by aromatic-amino-acid transaminase: Entas_0293.

[Heme biosynthesis, plants and bacteria, glutamate => heme (module M00121, complete in this genome)]
(1) L-Glutamate <=> L-Glutamyl-tRNA(Glu). tRNA(Glu) + L-Glutamate + ATP <=> L-Glutamyl-tRNA(Glu) + Diphosphate + AMP (R05578, EC 6.1.1.17). Catalysed by glutamyl-tRNA synthetase: Entas_3137.
(2) L-Glutamyl-tRNA(Glu) <=> (S)-4-Amino-5-oxopentanoate. L-Glutamyl-tRNA(Glu) + NADPH + H+ <=> (S)-4-Amino-5-oxopentanoate + tRNA(Glu) + NADP+ (R04109, EC 1.2.1.70). Catalysed by glutamyl-tRNA reductase: Entas_2444.
(3) (S)-4-Amino-5-oxopentanoate <=> 5-Aminolevulinate. 5-Aminolevulinate <=> (S)-4-Amino-5-oxopentanoate (R02272, EC 5.4.3.8). Catalysed by glutamate-1-semialdehyde 2,1-aminomutase: Entas_0752.
(4) 5-Aminolevulinate <=> Porphobilinogen. 2 5-Aminolevulinate <=> Porphobilinogen + 2 H2O (R00036, EC 4.2.1.24). Catalysed by porphobilinogen synthase: Entas_0870.
(5) Porphobilinogen <=> Hydroxymethylbilane. 4 Porphobilinogen + H2O <=> Hydroxymethylbilane + 4 Ammonia (R00084, EC 2.5.1.61). Catalysed by hydroxymethylbilane synthase: Entas_4270.
(6) Hydroxymethylbilane <=> Uroporphyrinogen III. Hydroxymethylbilane <=> Uroporphyrinogen III + H2O (R03165, EC 4.2.1.75). Catalysed by uroporphyrinogen-III synthase: Entas_4271.
(7) Uroporphyrinogen III <=> Coproporphyrinogen III. Uroporphyrinogen III <=> Coproporphyrinogen III + 4 CO2 (R03197, EC 4.1.1.37). Catalysed by uroporphyrinogen decarboxylase: Entas_0232.
(8) Coproporphyrinogen III <=> Protoporphyrinogen IX. Coproporphyrinogen III + Oxygen <=> Protoporphyrinogen IX + 2 CO2 + 2 H2O (R03220, EC 1.3.3.3). Catalysed by coproporphyrinogen III oxidase: Entas_3163. Alternatively: Coproporphyrinogen III + 2 S-Adenosyl-L-methionine <=> Protoporphyrinogen IX + 2 CO2 + 2 L-Methionine + 2 5'-Deoxyadenosine (R06895, EC 1.3.98.3). Catalysed by oxygen-independent coproporphyrinogen III oxidase: Entas_4405.
(9) Protoporphyrinogen IX <=> Protoporphyrin. Protoporphyrinogen IX + 3 Quinone <=> Protoporphyrin + 3 Hydroquinone (R09489, EC 1.3.5.3). Catalysed by menaquinone-dependent protoporphyrinogen oxidase: Entas_4228.
(10) Protoporphyrin <=> Heme. Protoporphyrin + Fe2+ <=> Heme + 2 H+ (R00310, EC 4.98.1.1). Catalysed by protoporphyrin/coproporphyrin ferrochelatase: Entas_0987.

[Histidine biosynthesis, PRPP => histidine (module M00026, complete in this genome)]
(1) 5-Phospho-alpha-D-ribose 1-diphosphate <=> 1-(5-Phospho-D-ribosyl)-ATP. 1-(5-Phospho-D-ribosyl)-ATP + Diphosphate <=> ATP + 5-Phospho-alpha-D-ribose 1-diphosphate (R01071, EC 2.4.2.17). Catalysed by ATP phosphoribosyltransferase: Entas_2786.
(2) 1-(5-Phospho-D-ribosyl)-ATP <=> Phosphoribosyl-AMP. 1-(5-Phospho-D-ribosyl)-ATP + H2O <=> Phosphoribosyl-AMP + Diphosphate (R04035, EC 3.6.1.31). Catalysed by phosphoribosyl-AMP cyclohydrolase / phosphoribosyl-ATP pyrophosphohydrolase: Entas_2793.
(3) Phosphoribosyl-AMP <=> 5-(5-Phospho-D-ribosylaminoformimino)-1-(5-phosphoribosyl)-imidazole-4-carboxamide. Phosphoribosyl-AMP + H2O <=> 5-(5-Phospho-D-ribosylaminoformimino)-1-(5-phosphoribosyl)-imidazole-4-carboxamide (R04037, EC 3.5.4.19). Catalysed by phosphoribosyl-AMP cyclohydrolase / phosphoribosyl-ATP pyrophosphohydrolase: Entas_2793.
(4) 5-(5-Phospho-D-ribosylaminoformimino)-1-(5-phosphoribosyl)-imidazole-4-carboxamide <=> N-(5'-Phospho-D-1'-ribulosylformimino)-5-amino-1-(5''-phospho-D-ribosyl)-4-imidazolecarboxamide (R04640, EC 5.3.1.16). Catalysed by phosphoribosylformimino-5-aminoimidazole carboxamide ribotide isomerase: Entas_2791.
(5) N-(5'-Phospho-D-1'-ribulosylformimino)-5-amino-1-(5''-phospho-D-ribosyl)-4-imidazolecarboxamide <=> D-erythro-1-(Imidazol-4-yl)glycerol 3-phosphate. N-(5'-Phospho-D-1'-ribulosylformimino)-5-amino-1-(5''-phospho-D-ribosyl)-4-imidazolecarboxamide + L-Glutamine <=> D-erythro-1-(Imidazol-4-yl)glycerol 3-phosphate + 1-(5'-Phosphoribosyl)-5-amino-4-imidazolecarboxamide + L-Glutamate (R04558, EC 4.3.2.10). Catalysed by imidazole glycerol-phosphate synthase subunit HisF: Entas_2792; imidazole glycerol-phosphate synthase subunit HisH: Entas_2790.
(6) D-erythro-1-(Imidazol-4-yl)glycerol 3-phosphate <=> 3-(Imidazol-4-yl)-2-oxopropyl phosphate. D-erythro-1-(Imidazol-4-yl)glycerol 3-phosphate <=> 3-(Imidazol-4-yl)-2-oxopropyl phosphate + H2O (R03457, EC 4.2.1.19). Catalysed by imidazoleglycerol-phosphate dehydratase / histidinol-phosphatase: Entas_2789.
(7) 3-(Imidazol-4-yl)-2-oxopropyl phosphate <=> L-Histidinol phosphate. L-Histidinol phosphate + 2-Oxoglutarate <=> 3-(Imidazol-4-yl)-2-oxopropyl phosphate + L-Glutamate (R03243, EC 2.6.1.9). Catalysed by histidinol-phosphate aminotransferase: Entas_2788.
(8) L-Histidinol phosphate <=> L-Histidinol. L-Histidinol phosphate + H2O <=> L-Histidinol + Orthophosphate (R03013, EC 3.1.3.15). Catalysed by imidazoleglycerol-phosphate dehydratase / histidinol-phosphatase: Entas_2789.
(9) L-Histidinol <=> L-Histidinal. L-Histidinol + NAD+ <=> L-Histidinal + NADH + H+ (R03012, EC 1.1.1.23). Catalysed by histidinol dehydrogenase: Entas_2787.
(10) L-Histidinal <=> L-Histidine. L-Histidinal + H2O + NAD+ <=> L-Histidine + NADH + H+ (R01163, EC 1.1.1.23). Catalysed by histidinol dehydrogenase: Entas_2787.

[KDO2-lipid A biosynthesis, Raetz pathway, LpxL-LpxM type (module M00060, complete in this genome)]
(1) UDP-N-acetyl-alpha-D-glucosamine <=> UDP-3-O-(3-hydroxytetradecanoyl)-N-acetylglucosamine. (3R)-3-Hydroxytetradecanoyl-[acyl-carrier protein] + UDP-N-acetyl-alpha-D-glucosamine <=> Acyl-carrier protein + UDP-3-O-(3-hydroxytetradecanoyl)-N-acetylglucosamine (R04567, EC 2.3.1.129). Catalysed by UDP-N-acetylglucosamine acyltransferase: Entas_0778.
(2) UDP-3-O-(3-hydroxytetradecanoyl)-N-acetylglucosamine <=> UDP-3-O-(3-hydroxytetradecanoyl)-D-glucosamine. UDP-3-O-(3-hydroxytetradecanoyl)-N-acetylglucosamine + H2O <=> UDP-3-O-(3-hydroxytetradecanoyl)-D-glucosamine + Acetate (R04587, EC 3.5.1.108). Catalysed by UDP-3-O-[3-hydroxymyristoyl] N-acetylglucosamine deacetylase: Entas_0696.
(3) UDP-3-O-(3-hydroxytetradecanoyl)-D-glucosamine <=> UDP-2,3-bis(3-hydroxytetradecanoyl)glucosamine. UDP-3-O-(3-hydroxytetradecanoyl)-D-glucosamine + (3R)-3-Hydroxytetradecanoyl-[acyl-carrier protein] <=> UDP-2,3-bis(3-hydroxytetradecanoyl)glucosamine + Acyl-carrier protein (R04550, EC 2.3.1.191). Catalysed by UDP-3-O-[3-hydroxymyristoyl] glucosamine N-acyltransferase: Entas_0776.
(4) UDP-2,3-bis(3-hydroxytetradecanoyl)glucosamine <=> Lipid X. UDP-2,3-bis(3-hydroxytetradecanoyl)glucosamine + H2O <=> UMP + Lipid X (R04549, EC 3.6.1.54). Catalysed by UDP-2,3-diacylglucosamine hydrolase: Entas_1013.
(5) UDP-2,3-bis(3-hydroxytetradecanoyl)glucosamine + Lipid X <=> Lipid A disaccharide. UDP-2,3-bis(3-hydroxytetradecanoyl)glucosamine + Lipid X <=> UDP + Lipid A disaccharide (R04606, EC 2.4.1.182). Catalysed by lipid-A-disaccharide synthase: Entas_0779.
(6) Lipid A disaccharide <=> 2,3,2'3'-Tetrakis(3-hydroxytetradecanoyl)-D-glucosaminyl-1,6-beta-D-glucosamine 1,4'-bisphosphate. ATP + Lipid A disaccharide <=> ADP + 2,3,2'3'-Tetrakis(3-hydroxytetradecanoyl)-D-glucosaminyl-1,6-beta-D-glucosamine 1,4'-bisphosphate (R04657, EC 2.7.1.130). Catalysed by tetraacyldisaccharide 4'-kinase: Entas_1422.
(7) 2,3,2'3'-Tetrakis(3-hydroxytetradecanoyl)-D-glucosaminyl-1,6-beta-D-glucosamine 1,4'-bisphosphate <=> 3-Deoxy-D-manno-octulosonyl-lipid IV(A). 2,3,2'3'-Tetrakis(3-hydroxytetradecanoyl)-D-glucosaminyl-1,6-beta-D-glucosamine 1,4'-bisphosphate + CMP-3-deoxy-D-manno-octulosonate <=> 3-Deoxy-D-manno-octulosonyl-lipid IV(A) + CMP (R04658, EC 2.4.99.12). Catalysed by 3-deoxy-D-manno-octulosonic-acid transferase: Entas_0116.
(8) 3-Deoxy-D-manno-octulosonyl-lipid IV(A) <=> KDO2-lipid IVA. 3-Deoxy-D-manno-octulosonyl-lipid IV(A) + CMP-3-deoxy-D-manno-octulosonate <=> KDO2-lipid IVA + CMP (R05074, EC 2.4.99.13). Catalysed by 3-deoxy-D-manno-octulosonic-acid transferase: Entas_0116.
(9) KDO2-lipid IVA <=> Lauroyl-KDO2-lipid IV(A). Dodecanoyl-[acyl-carrier protein] + KDO2-lipid IVA <=> Lauroyl-KDO2-lipid IV(A) + Acyl-carrier protein (R05146, EC 2.3.1.241). Catalysed by Kdo2-lipid IVA lauroyltransferase/acyltransferase: Entas_1587.
(10) Lauroyl-KDO2-lipid IV(A) <=> KDO2-lipid A. Tetradecanoyl-[acp] + Lauroyl-KDO2-lipid IV(A) <=> KDO2-lipid A + Acyl-carrier protein (R05075, EC 2.3.1.243). Catalysed by lauroyl-Kdo2-lipid IVA myristoyltransferase: Entas_2562.

[Glycolysis (Embden-Meyerhof pathway), glucose => pyruvate (module M00001, complete in this genome)]
(1) alpha-D-Glucose <=> alpha-D-Glucose 6-phosphate. ATP + alpha-D-Glucose <=> ADP + alpha-D-Glucose 6-phosphate (R01786, EC 2.7.1.2). Catalysed by glucokinase: Entas_3127.
(2) alpha-D-Glucose 6-phosphate <=> D-Fructose 6-phosphate. Reaction R13199 (Entas_0252), as in step 9 of module M00004.
(3) D-Fructose 6-phosphate <=> D-Fructose 1,6-bisphosphate. ATP + D-Fructose 6-phosphate <=> ADP + D-Fructose 1,6-bisphosphate (R00756, EC 2.7.1.11). Catalysed by 6-phosphofructokinase 1: Entas_4352; 6-phosphofructokinase 2: Entas_1739.
(4) D-Fructose 1,6-bisphosphate <=> Glycerone phosphate + D-Glyceraldehyde 3-phosphate (R01068, EC 4.1.2.13). Catalysed by fructose-bisphosphate aldolase, class II: Entas_0319, Entas_3602; fructose-bisphosphate aldolase, class I: Entas_2865.
(5) Glycerone phosphate <=> D-Glyceraldehyde 3-phosphate. D-Glyceraldehyde 3-phosphate <=> Glycerone phosphate (R01015, EC 5.3.1.1). Catalysed by triosephosphate isomerase (TIM): Entas_4348.
(6) D-Glyceraldehyde 3-phosphate <=> 3-Phospho-D-glyceroyl phosphate. D-Glyceraldehyde 3-phosphate + Orthophosphate + NAD+ <=> 3-Phospho-D-glyceroyl phosphate + NADH + H+ (R01061, EC 1.2.1.12). Catalysed by glyceraldehyde 3-phosphate dehydrogenase (phosphorylating): Entas_1692, Entas_2087, Entas_2488.
(7) 3-Phospho-D-glyceroyl phosphate <=> 3-Phospho-D-glycerate. ATP + 3-Phospho-D-glycerate <=> ADP + 3-Phospho-D-glyceroyl phosphate (R01512, EC 2.7.2.3). Catalysed by phosphoglycerate kinase: Entas_3603.
(8) 3-Phospho-D-glycerate <=> 2-Phospho-D-glycerate. 2-Phospho-D-glycerate <=> 3-Phospho-D-glycerate (R01518, EC 5.4.2.11, 5.4.2.12). Catalysed by 2,3-bisphosphoglycerate-dependent phosphoglycerate mutase: Entas_1227; 2,3-bisphosphoglycerate-independent phosphoglycerate mutase: Entas_0132; 2,3-bisphosphoglycerate-dependent phosphoglycerate mutase: Entas_0602.
(9) 2-Phospho-D-glycerate <=> Phosphoenolpyruvate. 2-Phospho-D-glycerate <=> Phosphoenolpyruvate + H2O (R00658, EC 4.2.1.11). Catalysed by enolase 1/2/3: Entas_3480.
(10) Phosphoenolpyruvate <=> Pyruvate. ATP + Pyruvate <=> ADP + Phosphoenolpyruvate (R00200, EC 2.7.1.40). Catalysed by pyruvate kinase: Entas_1786, Entas_2561.

[Lysine biosynthesis, succinyl-DAP pathway, aspartate => lysine (module M00016, complete in this genome)]
(1) L-Aspartate <=> 4-Phospho-L-aspartate. ATP + L-Aspartate <=> ADP + 4-Phospho-L-aspartate (R00480, EC 2.7.2.4). Catalysed by aspartate kinase: Entas_0251; bifunctional aspartokinase / homoserine dehydrogenase 1: Entas_0611; bifunctional aspartokinase / homoserine dehydrogenase 2: Entas_4329.
(2) 4-Phospho-L-aspartate <=> L-Aspartate 4-semialdehyde. L-Aspartate 4-semialdehyde + Orthophosphate + NADP+ <=> 4-Phospho-L-aspartate + NADPH + H+ (R02291, EC 1.2.1.11). Catalysed by aspartate-semialdehyde dehydrogenase: Entas_4131.
(3) L-Aspartate 4-semialdehyde <=> (2S,4S)-4-Hydroxy-2,3,4,5-tetrahydrodipicolinate. L-Aspartate 4-semialdehyde + Pyruvate <=> (2S,4S)-4-Hydroxy-2,3,4,5-tetrahydrodipicolinate + H2O (R10147, EC 4.3.3.7). Catalysed by 4-hydroxy-tetrahydrodipicolinate synthase: Entas_1529, Entas_2144, Entas_2254, Entas_3187.
(4) (2S,4S)-4-Hydroxy-2,3,4,5-tetrahydrodipicolinate <=> 2,3,4,5-Tetrahydrodipicolinate. 2,3,4,5-Tetrahydrodipicolinate + NAD+ + H2O <=> (2S,4S)-4-Hydroxy-2,3,4,5-tetrahydrodipicolinate + NADH + H+ (R04198, EC 1.17.1.8). Catalysed by 4-hydroxy-tetrahydrodipicolinate reductase: Entas_0638. Alternatively: 2,3,4,5-Tetrahydrodipicolinate + NADP+ + H2O <=> (2S,4S)-4-Hydroxy-2,3,4,5-tetrahydrodipicolinate + NADPH + H+ (R04199, EC 1.17.1.8). Catalysed by 4-hydroxy-tetrahydrodipicolinate reductase: Entas_0638.
(5) 2,3,4,5-Tetrahydrodipicolinate <=> N-Succinyl-2-L-amino-6-oxoheptanedioate. Succinyl-CoA + 2,3,4,5-Tetrahydrodipicolinate + H2O <=> CoA + N-Succinyl-2-L-amino-6-oxoheptanedioate (R04365, EC 2.3.1.117). Catalysed by 2,3,4,5-tetrahydropyridine-2,6-dicarboxylate N-succinyltransferase: Entas_0762.
(6) N-Succinyl-2-L-amino-6-oxoheptanedioate <=> N-Succinyl-LL-2,6-diaminoheptanedioate. N-Succinyl-LL-2,6-diaminoheptanedioate + 2-Oxoglutarate <=> N-Succinyl-2-L-amino-6-oxoheptanedioate + L-Glutamate (R04475, EC 2.6.1.17). Catalysed by acetylornithine/N-succinyldiaminopimelate aminotransferase: Entas_4068.
(7) N-Succinyl-LL-2,6-diaminoheptanedioate <=> LL-2,6-Diaminoheptanedioate. N-Succinyl-LL-2,6-diaminoheptanedioate + H2O <=> Succinate + LL-2,6-Diaminoheptanedioate (R02734, EC 3.5.1.18). Catalysed by succinyl-diaminopimelate desuccinylase: Entas_3180.
(8) LL-2,6-Diaminoheptanedioate <=> meso-2,6-Diaminoheptanedioate (R02735, EC 5.1.1.7). Catalysed by diaminopimelate epimerase: Entas_4266.
(9) meso-2,6-Diaminoheptanedioate <=> L-Lysine. meso-2,6-Diaminoheptanedioate <=> L-Lysine + CO2 (R00451, EC 4.1.1.20). Catalysed by diaminopimelate decarboxylase: Entas_3531.

[Methionine biosynthesis, aspartate => homoserine => methionine (module M00017, complete in this genome)]
(1) L-Aspartate <=> 4-Phospho-L-aspartate. Reaction R00480 (Entas_0251, Entas_0611, Entas_4329), as in step 1 of module M00016.
(2) 4-Phospho-L-aspartate <=> L-Aspartate 4-semialdehyde. Reaction R02291 (Entas_4131), as in step 2 of module M00016.
(3) L-Aspartate 4-semialdehyde <=> L-Homoserine. L-Homoserine + NAD+ <=> L-Aspartate 4-semialdehyde + NADH + H+ (R01773, EC 1.1.1.3). Catalysed by bifunctional aspartokinase / homoserine dehydrogenase 1: Entas_0611; bifunctional aspartokinase / homoserine dehydrogenase 2: Entas_4329. Alternatively: L-Homoserine + NADP+ <=> L-Aspartate 4-semialdehyde + NADPH + H+ (R01775, EC 1.1.1.3). Catalysed by bifunctional aspartokinase / homoserine dehydrogenase 1: Entas_0611; bifunctional aspartokinase / homoserine dehydrogenase 2: Entas_4329.
(4) L-Homoserine <=> O-Succinyl-L-homoserine. Succinyl-CoA + L-Homoserine <=> CoA + O-Succinyl-L-homoserine (R01777, EC 2.3.1.46). Catalysed by homoserine O-succinyltransferase/O-acetyltransferase: Entas_0239.
(5) O-Succinyl-L-homoserine <=> L-Cystathionine. O-Succinyl-L-homoserine + L-Cysteine <=> L-Cystathionine + Succinate (R03260, EC 2.5.1.48). Catalysed by cystathionine gamma-synthase: Entas_4330.
(6) From the product of step 3: L-Homoserine <=> O-Phospho-L-homoserine. ATP + L-Homoserine <=> ADP + O-Phospho-L-homoserine (R01771, EC 2.7.1.39). Catalysed by homoserine kinase: Entas_0612.
(7) O-Phospho-L-homoserine <=> L-Cystathionine. Reaction R13363. No gene is listed for this step.
(8) L-Cystathionine <=> L-Homocysteine. L-Cystathionine + H2O <=> L-Homocysteine + Ammonia + Pyruvate (R01286, EC 4.4.1.13). Catalysed by cysteine-S-conjugate beta-lyase: Entas_3683; cysteine-S-conjugate beta-lyase: Entas_1848, Entas_3811.
(9) L-Homocysteine <=> L-Methionine. 5-Methyltetrahydrofolate + L-Homocysteine <=> Tetrahydrofolate + L-Methionine (R00946, EC 2.1.1.13). Catalysed by 5-methyltetrahydrofolate--homocysteine methyltransferase: Entas_0244. Alternatively: 5-Methyltetrahydropteroyltri-L-glutamate + L-Homocysteine <=> Tetrahydropteroyltri-L-glutamate + L-Methionine (R04405, EC 2.1.1.14). Catalysed by 5-methyltetrahydropteroyltriglutamate--homocysteine methyltransferase: Entas_1076, Entas_4250.

[Pimeloyl-ACP biosynthesis, BioC-BioH pathway, malonyl-ACP => pimeloyl-ACP (module M00572, complete in this genome)]
(1) Malonyl-[acyl-carrier protein] <=> Malonyl-[acp] methyl ester. S-Adenosyl-L-methionine + Malonyl-[acyl-carrier protein] <=> S-Adenosyl-L-homocysteine + Malonyl-[acp] methyl ester (R09543, EC 2.1.1.197). Catalysed by malonyl-CoA O-methyltransferase: Entas_1250.
(2) Malonyl-[acp] methyl ester <=> 3-Ketoglutaryl-[acp] methyl ester. Malonyl-[acp] methyl ester + Malonyl-[acyl-carrier protein] <=> 3-Ketoglutaryl-[acp] methyl ester + CO2 + Acyl-carrier protein (R10115, EC 2.3.1.179, 2.3.1.41). Catalysed by 3-oxoacyl-[acyl-carrier-protein] synthase I: Entas_3044; 3-oxoacyl-[acyl-carrier-protein] synthase II: Entas_1628.
(3) 3-Ketoglutaryl-[acp] methyl ester <=> 3-Hydroxyglutaryl-[acp] methyl ester. 3-Ketoglutaryl-[acp] methyl ester + NADPH + H+ <=> 3-Hydroxyglutaryl-[acp] methyl ester + NADP+ (R10116, EC 1.1.1.100). Catalysed by 3-oxoacyl-[acyl-carrier protein] reductase: Entas_1103, Entas_1333, Entas_1626, Entas_2477.
(4) 3-Hydroxyglutaryl-[acp] methyl ester <=> Enoylglutaryl-[acp] methyl ester. 3-Hydroxyglutaryl-[acp] methyl ester <=> Enoylglutaryl-[acp] methyl ester + H2O (R10117, EC 4.2.1.59). Catalysed by 3-hydroxyacyl-[acyl-carrier-protein] dehydratase: Entas_0777.
(5) Enoylglutaryl-[acp] methyl ester <=> Glutaryl-[acp] methyl ester. Enoylglutaryl-[acp] methyl ester + NADPH + H+ <=> Glutaryl-[acp] methyl ester + NADP+ (R10118, EC 1.3.1.10). Catalysed by enoyl-[acyl-carrier protein] reductase I: Entas_2349.
(6) Glutaryl-[acp] methyl ester <=> 3-Ketopimeloyl-[acp] methyl ester. Glutaryl-[acp] methyl ester + Malonyl-[acyl-carrier protein] <=> 3-Ketopimeloyl-[acp] methyl ester + CO2 + Acyl-carrier protein (R10119, EC 2.3.1.179, 2.3.1.41). Catalysed by 3-oxoacyl-[acyl-carrier-protein] synthase I: Entas_3044; 3-oxoacyl-[acyl-carrier-protein] synthase II: Entas_1628.
(7) 3-Ketopimeloyl-[acp] methyl ester <=> 3-Hydroxypimeloyl-[acp] methyl ester. 3-Ketopimeloyl-[acp] methyl ester + NADPH + H+ <=> 3-Hydroxypimeloyl-[acp] methyl ester + NADP+ (R10120, EC 1.1.1.100). Catalysed by 3-oxoacyl-[acyl-carrier protein] reductase: Entas_1103, Entas_1333, Entas_1626, Entas_2477.
(8) 3-Hydroxypimeloyl-[acp] methyl ester <=> Enoylpimeloyl-[acp] methyl ester. 3-Hydroxypimeloyl-[acp] methyl ester <=> Enoylpimeloyl-[acp] methyl ester + H2O (R10121, EC 4.2.1.59). Catalysed by 3-hydroxyacyl-[acyl-carrier-protein] dehydratase: Entas_0777.
(9) Enoylpimeloyl-[acp] methyl ester <=> Pimeloyl-[acyl-carrier protein] methyl ester. Enoylpimeloyl-[acp] methyl ester + NADPH + H+ <=> Pimeloyl-[acyl-carrier protein] methyl ester + NADP+ (R10122, EC 1.3.1.10). Catalysed by enoyl-[acyl-carrier protein] reductase I: Entas_2349.
(10) Pimeloyl-[acyl-carrier protein] methyl ester <=> Pimeloyl-[acyl-carrier protein]. Pimeloyl-[acyl-carrier protein] methyl ester + H2O <=> Pimeloyl-[acyl-carrier protein] + Methanol (R09725, EC 3.1.1.85). Catalysed by pimeloyl-[acyl-carrier protein] methyl ester esterase: Entas_4107.

[Riboflavin biosynthesis, plants and bacteria, GTP => riboflavin/FMN/FAD (module M00125, complete in this genome)]
(1) GTP <=> 2,5-Diamino-6-(5-phospho-D-ribosylamino)pyrimidin-4(3H)-one. GTP + 4 H2O <=> Formate + 2,5-Diamino-6-(5-phospho-D-ribosylamino)pyrimidin-4(3H)-one + 2 Orthophosphate (R00425, EC 3.5.4.25). Catalysed by GTP cyclohydrolase II: Entas_2362.
(2) 2,5-Diamino-6-(5-phospho-D-ribosylamino)pyrimidin-4(3H)-one <=> 5-Amino-6-(5'-phosphoribosylamino)uracil. 2,5-Diamino-6-(5-phospho-D-ribosylamino)pyrimidin-4(3H)-one + H2O <=> 5-Amino-6-(5'-phosphoribosylamino)uracil + Ammonia (R03459, EC 3.5.4.26). Catalysed by diaminohydroxyphosphoribosylaminopyrimidine deaminase / 5-amino-6-(5-phosphoribosylamino)uracil reductase: Entas_0915.
